De Novo Triacylglycerol Biosynthesis TG(i-22:0/a-25:0/22:0) (SMP0149116, PW150785)

Organism: Mus musculus
Category: Metabolite Pathway / Metabolic
Propagated by homology from PW042987

Summary:
A triglyceride (TG, triacylglycerol, TAG, or triacylglyceride) is an ester derived from glycerol and three fatty acids. Triglycerides are the main constituents of body fat in humans and other animals, as well as vegetable fat. They are also present in the blood to enable the bidirectional transference of adipose fat and blood glucose from the liver, and are a major component of human skin oils. (Wikipedia) De novo biosynthesis of triglycerides is also known as the phosphatidic acid pathway, and it is mainly associated with the liver and adipose tissue. All membrane-localized enzymes are coloured dark green in the image. First, dihydroxyacetone phosphate (or glycerone phosphate) from glycolysis is used by the cytosolic enzyme glycerol-3-phosphate dehydrogenase [NAD(+)] to synthesize sn-glycerol 3-phosphate. Second, the mitochondrial outer membrane enzyme glycerol-3-phosphate acyltransferase esterifies an acyl-group to the sn-1 position of sn-glycerol 3-phosphate to form 1-acyl-sn-glycerol 3-phosphate (lysophosphatidic acid or LPA). The next three steps are localized to the endoplasmic reticulum membrane. The enzyme 1-acyl-sn-glycerol-3-phosphate acyltransferase converts LPA into phosphatidic acid (1,2-diacyl-sn-glycerol 3-phosphate) by esterifying an acyl-group to the sn-2 position of the glycerol backbone. Next, magnesium-dependent phosphatidate phosphatase catalyzes the conversion of phosphatidic acid into diacylglycerol. Last, the enzyme diacylglycerol O-acyltransferase synthesizes triacylglycerol from diacylglycerol and a fatty acyl-CoA.

Proteins:
Glycerol-3-phosphate dehydrogenase [NAD(+)], cytoplasmic (Gpd1, P13707)

Metabolites:
Anteisopentacosanoyl-CoA; Coenzyme A; DG(i-22:0/a-25:0/0:0); Dihydroxyacetone phosphate; Docosanoyl-CoA; Glycerol 3-phosphate; Hydrogen Ion; Isodocosanoyl-CoA; LysoPA(i-22:0/0:0); NAD; NADH; PA(i-22:0/a-25:0); Phosphate; TG(i-22:0/a-25:0/22:0); Water

Reactions among these elements:
1. Dihydroxyacetone phosphate + NADH => Glycerol 3-phosphate + NAD; catalysed by Glycerol-3-phosphate dehydrogenase [NAD(+)], cytoplasmic (Gpd1)
2. Isodocosanoyl-CoA + Glycerol 3-phosphate => Coenzyme A + LysoPA(i-22:0/0:0); catalysed by Glycerol-3-phosphate acyltransferase (Gpam)
3. LysoPA(i-22:0/0:0) + Anteisopentacosanoyl-CoA => Coenzyme A + PA(i-22:0/a-25:0); catalysed by 1-Acyl-sn-glycerol-3-phosphate acyltransferase
4. PA(i-22:0/a-25:0) + Water => DG(i-22:0/a-25:0/0:0) + Phosphate; catalysed by Phosphatidate phosphatase
5. DG(i-22:0/a-25:0/0:0) + Docosanoyl-CoA => TG(i-22:0/a-25:0/22:0) + Coenzyme A; catalysed by Diacylglycerol O-acyltransferase

References:
PMID 3027100, PMID 3755721, PMID 3015943, PMID 1721057, PMID 16682971, PMID 16141072, PMID 9299423, PMID 14656967, PMID 15367102, PMID 11792863, PMID 11138012, PMID 9789033